One subsystem of 40041.89 (emmamglass/Bacterial_Pathogens_GENRE_Database), a genome-scale metabolic model of Streptococcus equi subsp. zooepidemicus: 5 reactions and 9 genes.
The model file names no subsystems; reactions are grouped by the subsystem or pathway that their identifiers have in BiGG, VMH, KEGG or MetaCyc, so a group may be only a fragment of its pathway.
Gene identifiers with a prefix, such as slac:SKTS_14590, appear to be sequence matches in KEGG and can belong to other species.

1. UDP-N-acetylmuramoyl-L-alanyl-D-glutamyl-meso-2,6-diaminopimeloyl-D-alanyl-D-alanine synthetase, EC 6.3.2.10, 6.3.2.15
   Ala-Ala + UDP-N-acetylmuramoyl-L-alanyl-D-gamma-glutamyl-meso-2-6-diaminopimelate + ATP <=> UDP-N-acetylmuramoyl-L-alanyl-D-glutamyl-6-carboxy-L-lysyl-D-alanyl- D-alanine + ADP + Phosphate + H+  (cytosol)
   Genes: slac:SKTS_14590 or halk:CUU95_12670 or seq:SZO_13540

2. N-Succinyl-LL-2,6-diaminoheptanedioate amidohydrolase, EC 3.5.1.18
   N-Succinyl-L-2,6-diaminopimelate + H2O <=> Succinate + LL-2,6-Diaminopimelate  (cytosol)
   Genes: sez:Sez_0572 or sezo:SeseC_02235 or stl:stu1127

3. LL-2,6-Diaminoheptanedioate 2-epimerase, EC 5.1.1.7
   LL-2,6-Diaminopimelate <=> meso-2,6-Diaminopimelate  (cytosol)

4. DAP-decarboxylase, EC 4.1.1.20
   meso-2,6-Diaminopimelate + H+ => CO2 + L-Lysine  (cytosol)
   Genes: odi:ODI_R2449

5. 2-Aminoadipic Aminotransferase, EC 2.6.1.39
   L-2-Aminoadipate + 2-Oxoglutarate <=> 2-Oxoadipate + L-Glutamate  (cytosol)
   Genes: cfm:BJL90_12675 or psor:RSJ16_02955

Genes: slac:SKTS_14590, halk:CUU95_12670, seq:SZO_13540, sez:Sez_0572, sezo:SeseC_02235, stl:stu1127, cfm:BJL90_12675, psor:RSJ16_02955, odi:ODI_R2449

Subsystem: Lysine biosynthesis